MD1_refined (SystemsBioinformatics/pub-data): TCA Cycle
Organism: Pseudomonas putida KT2440
16 reactions and 22 genes.

1. Fumarase, EC 4.2.1.2
   Fumarate + H2O <-> L-Malate  (cytosol)
   Genes: PP_0897 or PP_0944 or PP_1755

2. Malate dehydrogenase, EC 1.1.1.299, 1.1.1.37
   L-Malate + NAD+ <-> H+ + NADH + Oxaloacetate  (cytosol)
   Genes: PP_0654

3. Citrate synthase, EC 2.3.3.1, 2.3.3.16, 2.3.3.3
   Acetyl-CoA + H2O + Oxaloacetate -> Citrate + CoA + H+  (cytosol)
   Genes: PP_4194

4. Aconitate hydratase, EC 4.2.1.3
   Citrate <-> Isocitrate  (cytosol)
   Genes: PP_2339 or PP_2112

5. Aconitase (half-reaction B, Isocitrate hydro-lyase), EC 4.2.1.3
   Cis-Aconitate + H2O <-> Isocitrate  (cytosol)
   Genes: PP_2339 or PP_2112

6. Isocitrate dehydrogenase (NADP), EC 1.1.1.42
   Isocitrate + NADP+ <-> 2-Oxoglutarate + CO2 + NADPH  (cytosol)
   Genes: PP_4012 or PP_4011

7. Oxoglutarate dehydrogenase (lipoamide), EC 1.2.4.2
   2-Oxoglutarate + H+ + Lipoamide <-> CO2 + S Succinyldihydrolipoamide  (cytosol)
   Genes: PP_4189

8. Oxoglutarate dehydrogenase (dihydrolipoamide S-succinyltransferase), EC 2.3.1.61
   CoA + S Succinyldihydrolipoamide <-> Dihydrolipoamide + Succinyl-CoA  (cytosol)
   Genes: PP_4188

9. Pyruvate dehydrogenase (dihydrolipoamide dehydrogenase) reversible, EC 1.8.1.-, 1.8.1.4
   Dihydrolipoamide + NAD+ <-> H+ + Lipoamide + NADH  (cytosol)
   Genes: PP_5366 or PP_4187

10. Succinyl-CoA synthetase (ADP-forming), EC 6.2.1.5
   ATP + CoA + Succinate <-> ADP + Phosphate + Succinyl-CoA  (cytosol)
   Genes: PP_4185 and PP_4186

11. Isocitrate lyase, EC 4.1.3.1
   Isocitrate -> Glyoxylate + Succinate  (cytosol)
   Genes: PP_4116

12. Malate synthase, EC 2.3.3.9
   Acetyl-CoA + Glyoxylate + H2O -> CoA + H+ + L-Malate  (cytosol)
   Genes: PP_0356

13. Malate dehydrogenase (ubiquinone 8 as acceptor)
   L-Malate + Ubiquinone-8 -> Oxaloacetate + Ubiquinol-8  (cytosol)
   Genes: PP_2925 or PP_1251 or PP_0751

14. Aconitase (half-reaction A, Citrate hydro-lyase), EC 4.2.1.3
   Citrate <-> Cis-Aconitate + H2O  (cytosol)
   Genes: PP_2339 or PP_2112

15. Pyruvate carboxylase, EC 6.4.1.1
   ATP + Bicarbonate + Pyruvate -> ADP + H+ + Oxaloacetate + Phosphate  (cytosol)
   Genes: PP_5347

16. Phosphotransacetylase, EC 2.3.1.8
   Acetyl-CoA + Phosphate <-> Acetyl phosphate + CoA  (cytosol)
   Genes: PP_0774

Genes: PP_2339, PP_2112, PP_4189, PP_4188, PP_4194, PP_0897, PP_0944, PP_1755, PP_4012, PP_4011, PP_4116, PP_0356, PP_0654, PP_2925, PP_1251, PP_0751, PP_5347, PP_5366, PP_4187, PP_0774, PP_4185, PP_4186